Beta-alanine metabolism in Homo sapiens
Subsystem of blankName (saracardoso/Metabolic_Models), a genome-scale metabolic model of Homo sapiens. It holds 13 reactions and 19 genes.

reaction | equation | compartment | EC | gene rule | PMID
MAR04078 | H2O + O2 + spermine => 3-amino-propanal + H2O2 + spermidine | cytosol | 1.5.3.17 | SMOX | - Closed in the default model.
MAR04079 | 3-amino-propanal + H2O + NADP+ => beta-alanine + 2 H+ + NADPH | cytosol | 1.2.1.3 | ALDH3A2 or ALDH2 or ALDH1B1 or ALDH9A1 or ALDH7A1 | - Closed in the default model.
MAR04425 | ATP + beta-alanine + histidine => AMP + carnosine + H+ + PPi | cytosol | 6.3.2.11 | CARNS1 | 448355, 487087
MAR04427 | carnosine + H2O => beta-alanine + histidine | cytosol | 3.4.13.3, 3.4.13.20 | CNDP2 or CNDP1 | 2334521, 4026801 Closed in the default model.
MAR07993 | 3-amino-propanal + H2O + NAD+ => beta-alanine + 2 H+ + NADH | cytosol | 1.2.1.3 | ALDH3A2 or ALDH2 or ALDH1B1 or ALDH9A1 or ALDH7A1 | - Closed in the default model.
MAR07991 | H2O + O2 + spermidine => 1,3-diaminopropane + 4-aminobutanal + H2O2 | cytosol | - | - | - Closed in the default model.
MAR07992 | 1,3-diaminopropane + H2O + O2 => 3-amino-propanal + H+ + H2O2 + NH3 | cytosol | 1.4.3.6, 1.4.3.21, 1.4.3.22 | AOC1 or AOC3 or AOC2 | - Closed in the default model.
1, 3-Diaminopropane:Oxygen Oxidoreductase (Deaminating) | 1,3-diaminopropane + H2O + O2 => 3-amino-propanal + H2O2 + NH4+ | cytosol | 1.4.3.6 | AOC1 or AOC3 or AOC2 | 15035803, 8920635, 9653080 Closed in the default model.
MAR04689 | 4-aminobutanal + H2O + NAD+ => 4-aminobutyrate + 2 H+ + NADH | cytosol | - | ALDH9A1 | -
MAR04174 | aspartate + H+ => beta-alanine + CO2 | cytosol | 4.1.1.11, 4.1.1.15 | GAD1 or GAD2 | 10411630, 12887686, 1516767, 2878977, 6387051, 6707648 Closed in the default model.
MAR04330 | 3-oxopropanoate + glutamate <=> AKG + beta-alanine | mitochondria | 2.6.1.55, 2.6.1.19 | ABAT | 10447691, 23842, 3113494, 3132542, 4154214, 4719123, 7851425
MAR04347 | 3-ureidopropionate + H+ + H2O => beta-alanine + CO2 + NH3 | cytosol | 3.5.1.6 | UPB1 | 10542323, 15638804, 3678231 Closed in the default model.
MAR04735 | acrylyl-CoA + H2O <=> 3-hydroxypropionyl-CoA | mitochondria | 4.2.1.17 | HADHA and EHHADH and ECHS1 | 10671535

Genes: SMOX, ALDH3A2, ALDH2, ALDH1B1, ALDH9A1, ALDH7A1, GAD1, GAD2, ABAT, UPB1, CARNS1, CNDP2, CNDP1, HADHA, EHHADH, ECHS1, AOC1, AOC3, AOC2